One subsystem of bin83.mdl (vicru93/Community-scale-metabolic-modelling-in-AD), a genome-scale metabolic model of an organism or community that the file does not name: 12 reactions.
The model file names no subsystems; reactions are grouped by the subsystem or pathway that their identifiers have in BiGG, VMH, KEGG or MetaCyc, so a group may be only a fragment of its pathway.

1. phosphoenolpyruvate:D-arabinose-5-phosphate C-(1-carboxyvinyl)transferase (phosphate-hydrolysing, 2-carboxy-2-oxoethyl-forming), EC 2.5.1.55, 4.1.2.16
   H2O + Phosphoenolpyruvate + D-Arabinose5-phosphate -> 3-Deoxy-D-manno-octulosonate8-phosphate + Phosphate  (cytosol)
   Rhea 14056, 14054; KEGG R03254; MetaNetX MNXR100934

2. 3-Deoxy-D-manno-octulosonate-8-phosphate 8-phosphohydrolase, EC 3.1.3.45
   H2O + 3-Deoxy-D-manno-octulosonate8-phosphate -> KDO + Phosphate  (cytosol)
   Rhea 11501, 11503; KEGG R03350; MetaNetX MNXR108110, MNXR100933

3. CTP:3-deoxy-D-manno-octulosonate cytidylyltransferase, EC 2.7.7.38
   CTP + KDO -> CMP-KDO + PPi + H+  (cytosol)
   Rhea 23451, 23449; KEGG R03351; MetaNetX MNXR108111

4. CMP-3-deoxy-D-manno-oct-2-ulosonate:(KDO)-lipid IVA 3-deoxy-D-manno-oct-2-ulosonate transferase, EC 2.4.99.13
   KDO-lipid IV(A) + CMP-KDO -> CMP + H+ + kdo2-lipid iva  (cytosol)
   Rhea 28063, 28065; KEGG R05074, R06285; MetaNetX MNXR101684

5. Endotoxin Synthesis (lauroyl transferase), EC 2.3.1.-, 2.3.1.241
   kdo2-lipid iva + Dodecanoyl-ACP -> Lauroyl-KDO2-lipid IV(A) + ACP  (cytosol)
   Rhea 28443, 28445; KEGG R05146; MetaNetX MNXR109353, MNXR116017

6. CMP-3-deoxy-D-manno-oct-2-ulosonate:lipid IVA 3-deoxy-D-manno-oct-2-ulosonate transferase, EC 2.4.99.12
   CMP-KDO + Lipid IV(A) -> CMP + H+ + KDO-lipid IV(A)  (cytosol)
   Rhea 28067, 28069; KEGG R04658; MetaNetX MNXR101683

7. (R)-3-Hydroxytetradecanoly-[acyl-carrier-protein]:UDP-N-acetyl-glucosamine 3-O-(3-hydroxytetradecanoyl)transferase, EC 2.3.1.129
   UDP-N-acetylglucosamine + H+ + HMA -> UDP-3-O-(beta-hydroxymyristoyl)-N-acetylglucosamine + ACP  (cytosol)
   Rhea 13926, 13928; KEGG R04567; MetaNetX MNXR105028

8. UDP-3-O-[(3R)-3-hydroxymyristoyl]-N-acetylglucosamine amidohydrolase, EC 3.5.1.108
   UDP-3-O-(beta-hydroxymyristoyl)-N-acetylglucosamine + H2O -> Acetate + UDP-3-O-(beta-hydroxymyristoyl)-D-glucosamine  (cytosol)
   Rhea 25210, 25212; KEGG R04587; MetaNetX MNXR138918, MNXR105110

9. (3R)-3-hydroxymyristoyl-[acyl-carrier protein]:UDP-3-O-[(3R)-3-hydroxymyristoyl]-alpha-D-glucosamine N-acetyltransferase, EC 2.3.1.191
   UDP-3-O-(beta-hydroxymyristoyl)-D-glucosamine + HMA -> UDP-2,3-bis(3-hydroxytetradecanoyl)glucosamine + ACP  (cytosol)
   Rhea 17818, 17820; KEGG R04550; MetaNetX MNXR142219, MNXR105007

10. UDP-2,3-bis(3-hydroxytetradecanoyl)glucosamine:2,3-bis-(3-hydroxytetradecanoyl)-alpha-D-glucosaminyl-1-phosphate 2,3-bis(3-hydroxytetradecanoyl)-glucosaminyltransferase, EC 2.4.1.182
   UDP-2,3-bis(3-hydroxytetradecanoyl)glucosamine + Lipid X -> UDP + Lipid A disaccharide  (cytosol)
   Rhea 22669, 22671; KEGG R04606; MetaNetX MNXR101119

11. ATP:2,3,2',3'-tetrakis(3-hydroxytetradecanoyl)-D-glucosaminyl-beta-D-1,6-glucosaminyl-alpha-phosphate 4-O'-phosphotransferase, EC 2.7.1.130
   Lipid A disaccharide + ATP -> Lipid IV(A) + ADP + H+  (cytosol)
   Rhea 20701, 20703; KEGG R04657; MetaNetX MNXR104762

12. UDP-2,3-bis[(3R)-3-hydroxymyristoyl]-alpha-D-glucosamine 2,3-bis[(3R)-3-hydroxymyristoyl]-beta-D-glucosaminyl 1-phosphate phosphohydrolase, EC 3.6.1.54
   H2O + UDP-2,3-bis(3-hydroxytetradecanoyl)glucosamine -> 2 H+ + UMP + Lipid X  (cytosol)
   Rhea 25216, 25214; KEGG R04549; MetaNetX MNXR105170

Subsystem: Lipopolysaccharide biosynthesis